Coenzyme A Biosynthesis in Carboxydothermus hydrogenoformans
Subsystem of Carboxydothermus hydrogenoformans Z-2901 SEED model (ModelSEED/ProjectNotebooks), a genome-scale metabolic model of Carboxydothermus hydrogenoformans. It holds 10 reactions and 8 genes.

reaction | equation | compartment | EC | gene rule | PMID
rxn00912: 5,10-Methylenetetrahydrofolate:3-methyl-2-oxobutanoate | H2O + 3-Methyl-2-oxobutanoate + 5-10-Methylenetetrahydrofolate ⇌ Tetrahydrofolate + 2-Dehydropantoate | cytosol | 2.1.2.11 | peg.2559 | -
rxn01790: (R)-Pantoate:NADP+ 2-oxidoreductase | NADP + Pantoate ⇌ NADPH + H+ + 2-Dehydropantoate | cytosol | 1.1.1.169 | peg.1086 | -
rxn00346: L-Aspartate 1-carboxy-lyase | L-Aspartate + H+ → CO2 + beta-Alanine | cytosol | 4.1.1.11 | peg.2557 | -
rxn01791: (R)-Pantoate:beta-alanine ligase (AMP-forming) | ATP + beta-Alanine + Pantoate → PPi + AMP + PAN | cytosol | 6.3.2.1 | peg.2558 | -
rxn12510: ATP:pantothenate 4'-phosphotransferase | ATP + PAN ⇌ ADP + 4-phosphopantothenate | cytosol | 2.7.1.33 | peg.2552 | -
rxn12512: (R)-4'-Phosphopantothenate:L-cysteine ligase | ATP + L-Cysteine + 4-phosphopantothenate → PPi + AMP + (R)-4'-Phosphopantothenoyl-L-cysteine | cytosol | 6.3.2.5 | peg.39 | -
rxn02341: N-[(R)-4'-Phosphopantothenoyl]-L-cysteine carboxy-lyase | H+ + (R)-4'-Phosphopantothenoyl-L-cysteine → CO2 + Phosphopantetheine | cytosol | 4.1.1.36 | peg.39 | -
rxn02175: ATP:pantetheine-4'-phosphate adenylyltransferase | ATP + Phosphopantetheine ⇌ PPi + Dephospho-CoA | cytosol | 2.7.7.3 | peg.1126 | -
rxn00100: ATP:dephospho-CoA 3'-phosphotransferase | ATP + Dephospho-CoA → ADP + CoA | cytosol | 2.7.1.24 | peg.1847 | -
rxn09177: phosphopantothenate-cysteine ligase | CTP + L-Cysteine + 4-phosphopantothenate → PPi + CMP + (R)-4'-Phosphopantothenoyl-L-cysteine | cytosol | 6.3.2.5 | peg.39 | -

Genes: peg.2558, peg.2552, peg.2559, peg.1847, peg.39, peg.1126, peg.1086, peg.2557